Folate biosynthesis in Lactobacillus sp. HMSC066G01
Subsystem of Lactobacillus sp. HMSC066G01 (Tjmoutinho/Lactobacillus), a genome-scale metabolic model of Lactobacillus sp. HMSC066G01. It holds 4 reactions and 2 genes.
The model file names no subsystems; reactions are grouped by the subsystem or pathway that their identifiers have in BiGG, VMH, KEGG or MetaCyc, so a group may be only a fragment of its pathway.

1. 5,6,7,8-tetrahydrobiopterin:NAD+ oxidoreductase, EC 1.5.1.34, 1.6.99.7
   NADH + H+ + Dihydrobiopterin <=> NAD + Tetrahydrobiopterin  (cytosol)
   Genes: 1739342_._3_._peg_._580

2. 5,6,7,8-tetrahydrobiopterin:NADP+ oxidoreductase, EC 1.5.1.34
   NADPH + H+ + Dihydrobiopterin <=> NADP + Tetrahydrobiopterin  (cytosol)
   Genes: 1739342_._3_._peg_._580

3. 7,8-dihydropteroate:L-glutamate ligase (ADP-forming), EC 6.3.2.12, 6.3.2.17
   ATP + L-Glutamate + Dihydropteroate => ADP + Phosphate + H+ + Dihydrofolate  (cytosol)
   Genes: 1739342_._3_._peg_._111 and 1739342_._3_._peg_._111

4. Tetrahydrofolate:L-glutamate gamma-ligase (ADP-forming), EC 6.3.2.17
   ATP + L-Glutamate + Tetrahydrofolate => ADP + Phosphate + H+ + THF-L-glutamate  (cytosol)
   Genes: 1739342_._3_._peg_._111 and 1739342_._3_._peg_._111

Genes: 1739342_._3_._peg_._580, 1739342_._3_._peg_._111